L-asparagine biosynthesis I in an organism or community that the file does not name
Subsystem of SRR22360818_bin.16 (ParkinsonLab/Chicken_microbiome), a genome-scale metabolic model of an organism or community that the file does not name. It holds 3 reactions and 1 gene.

reaction | equation | compartment | EC | gene rule | PMID
rxn00189_c0: L-Glutamine amidohydrolase | H2O + L-Glutamine -> NH3 + L-Glutamate | cytosol | 6.3.5.4 | k141_10318_2636_1188 | -
rxn00340_c0: L-Aspartate:ammonia ligase (AMP-forming) | ATP + NH3 + L-Aspartate -> PPi + 2 H+ + AMP + L-Asparagine | cytosol | 6.3.5.4 | k141_10318_2636_1188 | -
rxn00416_c0: L-aspartate:L-glutamine amido-ligase (AMP-forming) | H2O + ATP + L-Glutamine + L-Aspartate -> PPi + 2 H+ + AMP + L-Glutamate + L-Asparagine | cytosol | 6.3.5.4 | k141_10318_2636_1188 | -